Pathway: Naphthalene degradation - Shigella flexneri Shi06HN006 (serotype Yv)
KEGG pathway sfs00626
Organism: Shigella flexneri Shi06HN006 (serotype Yv) (Prokaryotes > Bacteria > Enterobacteria > Shigella)
Projected from a reference pathway through KEGG orthologs, so not all of it need apply to this organism.
Class: Metabolism > Xenobiotics biodegradation and metabolism

Reactions:
  1-Hydroxymethylnaphthalene => 1-Naphthaldehyde. 1-Hydroxymethylnaphthalene + NAD+ <=> 1-Naphthaldehyde + NADH + H+ (R06917, EC 1.1.1.1). Catalysed by acetaldehyde dehydrogenase / alcohol dehydrogenase: SFyv_1843; alcohol dehydrogenase, propanol-preferring: SFyv_2557; alcohol dehydrogenase: SFyv_5246.
  (2-Naphthyl)methanol => 2-Naphthaldehyde. (2-Naphthyl)methanol + NAD+ <=> 2-Naphthaldehyde + NADH + H+ (R06927, EC 1.1.1.1). Catalysed by acetaldehyde dehydrogenase / alcohol dehydrogenase: SFyv_1843; alcohol dehydrogenase, propanol-preferring: SFyv_2557; alcohol dehydrogenase: SFyv_5246.
